Biosynthesis of secondary metabolites - Kyrpidia spormannii (part 2 of 2)
KEGG pathway kyr01110
Organism: Kyrpidia spormannii (Prokaryotes > Bacteria > Bacilli > Kyrpidia)
Genes are placed on KEGG's reference pathway by orthology. The organism may not use every step.

[Further reactions]
* Acetyl-CoA <=> Malonyl-CoA. ATP + Acetyl-CoA + HCO3- <=> ADP + Orthophosphate + Malonyl-CoA (R00742, EC 6.4.1.2). Catalysed by acetyl-CoA carboxylase, biotin carboxylase subunit: CVV65_02990, accC (CVV65_05085); acetyl-CoA carboxylase carboxyl transferase subunit alpha: CVV65_12125; acetyl-CoA carboxylase carboxyl transferase subunit beta: CVV65_12130; acetyl-CoA carboxylase biotin carboxyl carrier protein: CVV65_02995, CVV65_03370, accB (CVV65_05080).
* Acetaldehyde <=> Acetate. Acetaldehyde + NAD+ + H2O <=> Acetate + NADH + H+ (R00710, EC 1.2.1.3). Catalysed by aldehyde dehydrogenase (NAD+): CVV65_10965.
* Acetate <=> Acetyl-CoA. ATP + Acetate + CoA <=> AMP + Diphosphate + Acetyl-CoA (R00235, EC 6.2.1.1). Catalysed by acetyl-CoA synthetase: CVV65_02875, CVV65_04385, acs (CVV65_04600), acs (CVV65_05350), CVV65_05925, CVV65_07700, CVV65_12335, CVV65_14970.
* Propanoyl-CoA + Acetyl-CoA <=> 2-Methylacetoacetyl-CoA. Propanoyl-CoA + Acetyl-CoA <=> CoA + 2-Methylacetoacetyl-CoA (R00927, EC 2.3.1.16). Catalysed by acetyl-CoA acyltransferase: CVV65_04125, CVV65_10855.
* Malonyl-CoA <=> Dodecanoyl-[acyl-carrier protein]. Malonyl-CoA + Acetyl-CoA <=> Dodecanoyl-[acyl-carrier protein] (R11671). Catalysed by 3-oxoacyl-[acyl-carrier protein] reductase: CVV65_03415, CVV65_05210, CVV65_06040, fabG (CVV65_06475), CVV65_07055, CVV65_08510, CVV65_09185, CVV65_15270; enoyl-[acyl-carrier protein] reductase I: CVV65_10890; [acyl-carrier-protein] S-malonyltransferase: fabD.
* L-Aspartate <=> Oxaloacetate. L-Aspartate + 2-Oxoglutarate <=> Oxaloacetate + L-Glutamate (R00355, EC 2.6.1.1). Catalysed by aspartate aminotransferase: CVV65_16260.
* Oxaloacetate <=> Phosphoenolpyruvate. ATP + Oxaloacetate <=> ADP + Phosphoenolpyruvate + CO2 (R00341, EC 4.1.1.49). Catalysed by phosphoenolpyruvate carboxykinase (ATP): pckA (CVV65_12230).
* Pyruvate <=> Phosphoenolpyruvate. ATP + Pyruvate <=> ADP + Phosphoenolpyruvate (R00200, EC 2.7.1.40). Catalysed by pyruvate kinase: pyk (CVV65_12115).
* Pyruvate <=> Acetyl-CoA. Pyruvate + CoA + NAD+ <=> Acetyl-CoA + CO2 + NADH + H+ (R00209, EC 1.2.1.104). Catalysed by pyruvate dehydrogenase E1 component subunit alpha: pdhA (CVV65_03055), pdhA (CVV65_04505), pdhA (CVV65_08525); pyruvate dehydrogenase E1 component subunit beta: CVV65_03060, CVV65_04510, CVV65_08520; dihydrolipoyl dehydrogenase: lpdA; pyruvate dehydrogenase E2 component (dihydrolipoyllysine-residue acetyltransferase): CVV65_03065, CVV65_04515, CVV65_10285, CVV65_11910.
* Pyruvate <=> Acetyl-CoA. 2 Reduced ferredoxin + Acetyl-CoA + CO2 + 2 H+ <=> 2 Oxidized ferredoxin + Pyruvate + CoA (R01196, EC 1.2.7.11). Catalysed by 2-oxoglutarate/2-oxoacid ferredoxin oxidoreductase subunit alpha: CVV65_03950; 2-oxoglutarate/2-oxoacid ferredoxin oxidoreductase subunit beta: CVV65_03945.
* 4-Coumarate <=> 4-Hydroxystyrene. 4-Coumarate <=> 4-Hydroxystyrene + CO2 (R02952, EC 4.1.1.102). Catalysed by flavin prenyltransferase: CVV65_07725.
* L-Tyrosine <=> 3-(4-Hydroxyphenyl)pyruvate. L-Tyrosine + 2-Oxoglutarate <=> 3-(4-Hydroxyphenyl)pyruvate + L-Glutamate (R00734, EC 2.6.1.1, 2.6.1.9). Catalysed by aspartate aminotransferase: CVV65_16260; histidinol-phosphate aminotransferase: CVV65_04360.
* Dimethylallyl diphosphate <=> tRNA containing 6-isopentenyladenosine. Dimethylallyl diphosphate + tRNA adenine <=> Diphosphate + tRNA containing 6-isopentenyladenosine (R01122, EC 2.5.1.75). Catalysed by tRNA dimethylallyltransferase: CVV65_08285.
* Dimethylallyl diphosphate <=> 1-Hydroxy-2-methyl-2-butenyl 4-diphosphate. Dimethylallyl diphosphate + 2 Oxidized ferredoxin + H2O <=> 1-Hydroxy-2-methyl-2-butenyl 4-diphosphate + 2 Reduced ferredoxin + 2 H+ (R08210, EC 1.17.7.4). Catalysed by 4-hydroxy-3-methylbut-2-en-1-yl diphosphate reductase: CVV65_03810.
* Chorismate <=> 3-[(1-Carboxyvinyl)oxy]benzoate. Chorismate <=> 3-[(1-Carboxyvinyl)oxy]benzoate + H2O (R10666, EC 4.2.1.151). Catalysed by chorismate dehydratase: CVV65_07735.
* 3-[(1-Carboxyvinyl)oxy]benzoate <=> 6-Amino-6-deoxyfutalosine. S-Adenosyl-L-methionine + 3-[(1-Carboxyvinyl)oxy]benzoate + H2O <=> 6-Amino-6-deoxyfutalosine + L-Methionine + HCO3- (R10667, EC 2.5.1.120). Catalysed by aminodeoxyfutalosine synthase: CVV65_04040, CVV65_08990.
* Dehypoxanthine futalosine <=> Cyclic dehypoxanthine futalosine. Dehypoxanthine futalosine + S-Adenosyl-L-methionine <=> Cyclic dehypoxanthine futalosine + 5'-Deoxyadenosine + L-Methionine (R08588, EC 1.21.98.1). Catalysed by cyclic dehypoxanthinyl futalosine synthase: mqnC (CVV65_07740).
* Menaquinone <=> Menaquinol. Menaquinone + H+ + NADH <=> Menaquinol + NAD+ (R02964, EC 1.6.5.2). Catalysed by NAD(P)H dehydrogenase (quinone): CVV65_01620, CVV65_09090.
* Phylloquinol <=> Phylloquinone. Phylloquinone + NADH + H+ <=> Phylloquinol + NAD+ (R03816, EC 1.6.5.2). Catalysed by NAD(P)H dehydrogenase (quinone): CVV65_01620, CVV65_09090.
* L-Valine <=> 3-Methyl-2-oxobutanoic acid. L-Valine + H2O + NAD+ <=> 3-Methyl-2-oxobutanoic acid + Ammonia + NADH + H+ (R01434, EC 1.4.1.9). Catalysed by leucine dehydrogenase: CVV65_09735.
* L-Isoleucine <=> (S)-3-Methyl-2-oxopentanoic acid. L-Isoleucine + NAD+ + H2O <=> (S)-3-Methyl-2-oxopentanoic acid + Ammonia + NADH + H+ (R02196, EC 1.4.1.9). Catalysed by leucine dehydrogenase: CVV65_09735.
* 2-Oxoglutarate <=> Succinyl-CoA. 2 Reduced ferredoxin + Succinyl-CoA + CO2 + 2 H+ <=> 2 Oxidized ferredoxin + 2-Oxoglutarate + CoA (R01197, EC 1.2.7.11, 1.2.7.3). Catalysed by 2-oxoglutarate/2-oxoacid ferredoxin oxidoreductase subunit alpha: CVV65_03950; 2-oxoglutarate/2-oxoacid ferredoxin oxidoreductase subunit beta: CVV65_03945.
* 2-Oxoglutarate <=> Succinyl-CoA. 2-Oxoglutarate + CoA + NAD+ <=> Succinyl-CoA + CO2 + NADH + H+ (R08549, EC 1.2.1.105). Catalysed by 2-oxoglutarate dehydrogenase E1 component: CVV65_09410; dihydrolipoyl dehydrogenase: lpdA; 2-oxoglutarate dehydrogenase E2 component (dihydrolipoamide succinyltransferase): CVV65_09415.
* L-Glutamate <=> 2-Oxoglutarate. 2 L-Glutamate + NADP+ <=> L-Glutamine + 2-Oxoglutarate + NADPH + H+ (R00114, EC 1.4.1.13). Catalysed by glutamate synthase (NADPH) large chain: CVV65_07435.
* L-Glutamate <=> L-Glutamyl 5-phosphate. ATP + L-Glutamate <=> ADP + L-Glutamyl 5-phosphate (R00239, EC 2.7.2.11). Catalysed by glutamate 5-kinase: proB (CVV65_11495).
* L-Glutamate <=> N-Acetyl-L-glutamate. Acetyl-CoA + L-Glutamate <=> CoA + N-Acetyl-L-glutamate (R00259, EC 2.3.1.1). Catalysed by amino-acid N-acetyltransferase: CVV65_10830; glutamate N-acetyltransferase / amino-acid N-acetyltransferase: CVV65_02065.
* N-Acetyl-L-glutamate <=> N-Acetyl-L-glutamate 5-phosphate. ATP + N-Acetyl-L-glutamate <=> ADP + N-Acetyl-L-glutamate 5-phosphate (R02649, EC 2.7.2.8). Catalysed by acetylglutamate kinase: argB (CVV65_02070).
* Links L-2,4-Diaminobutanoate and 1,3-Diaminopropane. L-2,4-Diaminobutanoate <=> 1,3-Diaminopropane + CO2 (R07650, EC 4.1.1.86). Catalysed by L-2,4-diaminobutyrate decarboxylase: CVV65_14530.
* Heme <=> Heme O. Heme + H2O + trans,trans-Farnesyl diphosphate <=> Heme O + Diphosphate (R07411, EC 2.5.1.141). Catalysed by heme o synthase: CVV65_03165.
* Heme O <=> Heme A. Heme O + H2O + 2 Acceptor <=> Heme A + 2 Reduced acceptor (R07412, EC 1.17.99.9). Catalysed by heme a synthase: CVV65_03160.
* 3-Phospho-D-glycerate <=> 3-Phospho-D-glyceroyl phosphate. ATP + 3-Phospho-D-glycerate <=> ADP + 3-Phospho-D-glyceroyl phosphate (R01512, EC 2.7.2.3). Catalysed by phosphoglycerate kinase: pgk (CVV65_02610), pgk (CVV65_14325).
* 3-Phospho-D-glycerate <=> 3-Phosphonooxypyruvate. 3-Phospho-D-glycerate + NAD+ <=> 3-Phosphonooxypyruvate + NADH + H+ (R01513, EC 1.1.1.95). Catalysed by D-3-phosphoglycerate dehydrogenase / 2-oxoglutarate reductase: CVV65_07385.
* L-Serine <=> Pyruvate. L-Serine <=> Pyruvate + Ammonia (R00220, EC 4.3.1.19). Catalysed by threonine dehydratase: CVV65_04355, CVV65_06160, CVV65_08980.
* O-Phospho-L-serine <=> 3-Phosphonooxypyruvate. O-Phospho-L-serine + 2-Oxoglutarate <=> 3-Phosphonooxypyruvate + L-Glutamate (R04173, EC 2.6.1.52). Catalysed by phosphoserine aminotransferase: CVV65_11105.
* L-Homocysteine <=> L-Methionine. 5-Methyltetrahydrofolate + L-Homocysteine <=> Tetrahydrofolate + L-Methionine (R00946, EC 2.1.1.13). Catalysed by 5-methyltetrahydrofolate--homocysteine methyltransferase: metH (CVV65_03145).
* 2-(2'-Methylthio)ethylmalic acid <=> 3-(2'-Methylthio)ethylmalic acid (R08620, EC 4.2.1.170). Catalysed by 3-isopropylmalate/(R)-2-methylmalate dehydratase large subunit: leuC.
* 2-Oxo-5-methylthiopentanoic acid <=> Homomethionine. 2-Oxo-5-methylthiopentanoic acid + L-Amino acid <=> Homomethionine + 2-Oxo acid (R08622, EC 2.6.1.-). Catalysed by branched-chain amino acid aminotransferase: CVV65_01230, ilvE.
* D-Glycerate <=> 2-Phospho-D-glycerate. D-Glycerate + ATP <=> 2-Phospho-D-glycerate + ADP (R08572, EC 2.7.1.165). Catalysed by glycerate 2-kinase: CVV65_16145.
* 2-Phospho-D-glycerate <=> Phosphoenolpyruvate. 2-Phospho-D-glycerate <=> Phosphoenolpyruvate + H2O (R00658, EC 4.2.1.11). Catalysed by enolase 1/2/3: CVV65_02625.
* 2-Phospho-D-glycerate <=> 3-Phospho-D-glycerate (R01518, EC 5.4.2.11, 5.4.2.12). Catalysed by 2,3-bisphosphoglycerate-independent phosphoglycerate mutase: CVV65_02620; 2,3-bisphosphoglycerate-dependent phosphoglycerate mutase: CVV65_05010.
* Ammonia <=> L-Glutamine. L-Glutamine + H2O <=> L-Glutamate + Ammonia (R00256, EC 3.5.1.2, 6.3.5.5). Catalysed by carbamoyl-phosphate synthase large subunit: CVV65_02310, CVV65_09580; carbamoyl-phosphate synthase small subunit: CVV65_02305, CVV65_09585; phosphoribosylformylglycinamidine synthase subunit PurQ / glutaminase: CVV65_01380.
* L-Proline <=> (S)-1-Pyrroline-5-carboxylate. L-Proline + NAD+ <=> (S)-1-Pyrroline-5-carboxylate + NADH + H+ (R01248, EC 1.5.1.2). Catalysed by pyrroline-5-carboxylate reductase: proC (CVV65_04525).
* L-Proline <=> (S)-1-Pyrroline-5-carboxylate. L-Proline + NADP+ <=> (S)-1-Pyrroline-5-carboxylate + NADPH + H+ (R01251, EC 1.5.1.2). Catalysed by pyrroline-5-carboxylate reductase: proC.
* L-Proline <=> (S)-1-Pyrroline-5-carboxylate. L-Proline + Quinone <=> (S)-1-Pyrroline-5-carboxylate + Hydroquinone (R01253, EC 1.5.5.2). Catalysed by proline dehydrogenase: CVV65_01510.
* Links D-Glyceraldehyde and D-Glycerate. D-Glyceraldehyde + NAD+ + H2O <=> D-Glycerate + NADH + H+ (R01752, EC 1.2.1.3). Catalysed by aldehyde dehydrogenase (NAD+): CVV65_10965.
* CDP-diacylglycerol <=> Phosphatidylserine. CDP-diacylglycerol + L-Serine <=> CMP + Phosphatidylserine (R01800, EC 2.7.8.8). Catalysed by CDP-diacylglycerol---serine O-phosphatidyltransferase: pssA (CVV65_06470).
* Phosphatidylserine <=> Phosphatidylethanolamine. Phosphatidylserine <=> Phosphatidylethanolamine + CO2 (R02055, EC 4.1.1.65). Catalysed by phosphatidylserine decarboxylase: psd (CVV65_10990).
* Phosphatidate <=> CDP-diacylglycerol. CTP + Phosphatidate <=> Diphosphate + CDP-diacylglycerol (R01799, EC 2.7.7.41). Catalysed by phosphatidate cytidylyltransferase: CVV65_08735.
* Phosphatidate <=> 1-Acyl-sn-glycerol 3-phosphate. Phosphatidate + CoA <=> 1-Acyl-sn-glycerol 3-phosphate + Acyl-CoA (R02241, EC 2.3.1.51). Catalysed by 1-acyl-sn-glycerol-3-phosphate acyltransferase: CVV65_07645, CVV65_09765.
* Phosphatidylcholine <=> 1,2-Diacyl-sn-glycerol. Phosphatidylcholine + H2O <=> 1,2-Diacyl-sn-glycerol + Choline phosphate (R01312, EC 3.1.4.3). Catalysed by phospholipase C: CVV65_01235.
* 1,2-Diacyl-sn-glycerol <=> Phosphatidate. ATP + 1,2-Diacyl-sn-glycerol <=> ADP + Phosphatidate (R02240, EC 2.7.1.107). Catalysed by diacylglycerol kinase (ATP): CVV65_05295; diacylglycerol kinase (ATP): CVV65_16400.
* Phosphatidylethanolamine <=> 1,2-Diacyl-sn-glycerol. Phosphatidylethanolamine + H2O <=> 1,2-Diacyl-sn-glycerol + Ethanolamine phosphate (R02052, EC 3.1.4.3). Catalysed by phospholipase C: CVV65_01235.
* ADP <=> ATP. ATP + NDP <=> ADP + Nucleoside triphosphate (R00331, EC 2.7.4.6). Catalysed by nucleoside-diphosphate kinase: CVV65_07750.
* L-Ornithine <=> L-Glutamate 5-semialdehyde. L-Ornithine + 2-Oxoglutarate <=> L-Glutamate 5-semialdehyde + L-Glutamate (R00667, EC 2.6.1.13). Catalysed by ornithine--oxo-acid transaminase: CVV65_06655.
* L-Glutamate 5-semialdehyde <=> L-Glutamyl 5-phosphate. L-Glutamate 5-semialdehyde + Orthophosphate + NADP+ <=> L-Glutamyl 5-phosphate + NADPH + H+ (R03313, EC 1.2.1.41). Catalysed by glutamate-5-semialdehyde dehydrogenase: CVV65_11490.
* N-Acetyl-L-glutamate 5-semialdehyde <=> N-Acetyl-L-glutamate 5-phosphate. N-Acetyl-L-glutamate 5-semialdehyde + Orthophosphate + NADP+ <=> N-Acetyl-L-glutamate 5-phosphate + NADPH + H+ (R03443, EC 1.2.1.38). Catalysed by N-acetyl-gamma-glutamyl-phosphate reductase: CVV65_02060.
* S-Adenosylmethioninamine + Putrescine <=> Spermidine. S-Adenosylmethioninamine + Putrescine <=> 5'-Methylthioadenosine + Spermidine (R01920, EC 2.5.1.16). Catalysed by spermidine synthase: CVV65_03680, CVV65_16250.
* sn-Glycerol 3-phosphate <=> Glycerone phosphate. sn-Glycerol 3-phosphate + NAD+ <=> Glycerone phosphate + NADH + H+ (R00842, EC 1.1.1.94). Catalysed by glycerol-3-phosphate dehydrogenase (NAD(P)+): CVV65_07680.
* sn-Glycerol 3-phosphate <=> Glycerone phosphate. sn-Glycerol 3-phosphate + NADP+ <=> Glycerone phosphate + NADPH + H+ (R00844, EC 1.1.1.94). Catalysed by glycerol-3-phosphate dehydrogenase (NAD(P)+): CVV65_07680.
* sn-Glycerol 3-phosphate <=> 1-Acyl-sn-glycerol 3-phosphate. Acyl phosphate + sn-Glycerol 3-phosphate <=> 1-Acyl-sn-glycerol 3-phosphate + Orthophosphate (R12241, EC 2.3.1.275). Catalysed by acyl phosphate:glycerol-3-phosphate acyltransferase: plsY (CVV65_07675).
* D-Ribulose 5-phosphate <=> D-Xylulose 5-phosphate (R01529, EC 5.1.3.1). Catalysed by ribulose-phosphate 3-epimerase: CVV65_09260.
* 2-Polyprenyl-6-methoxy-1,4-benzoquinone <=> 2-Polyprenyl-3-methyl-6-methoxy-1,4-benzoquinone. 2-Polyprenyl-6-methoxy-1,4-benzoquinone + S-Adenosyl-L-methionine <=> 2-Polyprenyl-3-methyl-6-methoxy-1,4-benzoquinone + S-Adenosyl-L-homocysteine (R08774). Catalysed by demethylmenaquinone methyltransferase / 2-methoxy-6-polyprenyl-1,4-benzoquinol methylase: CVV65_07720.
* D-Fructose 6-phosphate <=> D-Fructose 1,6-bisphosphate. ATP + D-Fructose 6-phosphate <=> ADP + D-Fructose 1,6-bisphosphate (R00756, EC 2.7.1.11). Catalysed by 6-phosphofructokinase 1: pfkA (CVV65_12120).
* D-Fructose 1,6-bisphosphate <=> Glycerone phosphate + D-Glyceraldehyde 3-phosphate (R01068, EC 4.1.2.13). Catalysed by fructose-bisphosphate aldolase, class II: fba (CVV65_14335), fba (CVV65_16185).
* D-Glyceraldehyde 3-phosphate <=> Glycerone phosphate (R01015, EC 5.3.1.1). Catalysed by triosephosphate isomerase (TIM): CVV65_02615.
* D-Glyceraldehyde 3-phosphate <=> 3-Phospho-D-glyceroyl phosphate. D-Glyceraldehyde 3-phosphate + Orthophosphate + NAD+ <=> 3-Phospho-D-glyceroyl phosphate + NADH + H+ (R01061, EC 1.2.1.12, 1.2.1.59). Catalysed by glyceraldehyde 3-phosphate dehydrogenase (phosphorylating): gap (CVV65_02605), gap (CVV65_14345); glyceraldehyde-3-phosphate dehydrogenase (NAD(P)+) (phosphorylating): CVV65_06970.
* D-Glyceraldehyde 3-phosphate <=> 3-Phospho-D-glyceroyl phosphate. D-Glyceraldehyde 3-phosphate + Orthophosphate + NADP+ <=> 3-Phospho-D-glyceroyl phosphate + NADPH + H+ (R01063, EC 1.2.1.59). Catalysed by glyceraldehyde-3-phosphate dehydrogenase (NAD(P)+) (phosphorylating): CVV65_06970.
* D-Glyceraldehyde 3-phosphate + D-Fructose 6-phosphate <=> D-Erythrose 4-phosphate + D-Xylulose 5-phosphate. D-Fructose 6-phosphate + D-Glyceraldehyde 3-phosphate <=> D-Erythrose 4-phosphate + D-Xylulose 5-phosphate (R01067, EC 2.2.1.1). Catalysed by transketolase: tkt (CVV65_13245), tkt (CVV65_14375).
* D-Glyceraldehyde 3-phosphate + Sedoheptulose 7-phosphate <=> D-Xylulose 5-phosphate + D-Ribose 5-phosphate. Sedoheptulose 7-phosphate + D-Glyceraldehyde 3-phosphate <=> D-Ribose 5-phosphate + D-Xylulose 5-phosphate (R01641, EC 2.2.1.1). Catalysed by transketolase: tkt.
* D-Ribose 5-phosphate <=> 5-Phospho-alpha-D-ribose 1-diphosphate. ATP + D-Ribose 5-phosphate <=> AMP + 5-Phospho-alpha-D-ribose 1-diphosphate (R01049, EC 2.7.6.1). Catalysed by ribose-phosphate pyrophosphokinase: CVV65_00375.
* D-Ribose 5-phosphate <=> D-Ribulose 5-phosphate (R01056, EC 5.3.1.6). Catalysed by ribose 5-phosphate isomerase B: rpiB (CVV65_14385), rpiB (CVV65_16035).
* D-Glyceraldehyde 3-phosphate + Sedoheptulose 7-phosphate <=> D-Erythrose 4-phosphate + D-Fructose 6-phosphate. Sedoheptulose 7-phosphate + D-Glyceraldehyde 3-phosphate <=> D-Erythrose 4-phosphate + D-Fructose 6-phosphate (R08575, EC 2.2.1.2). Catalysed by transaldolase: fsa (CVV65_16180).
* D-Fructose 6-phosphate <=> D-Fructose 1,6-bisphosphate. D-Fructose 1,6-bisphosphate + H2O <=> D-Fructose 6-phosphate + Orthophosphate (R00762, EC 3.1.3.11). Catalysed by fructose-1,6-bisphosphatase II: glpX (CVV65_14350), glpX (CVV65_16155).
* D-Mannose 1-phosphate <=> NDP-D-mannose (R11429). Catalysed by NDP-mannose synthase: CVV65_10165.
* 2-Oxoadipate <=> Glutaryl-CoA. 2-Oxoadipate + CoA + NAD+ <=> Glutaryl-CoA + CO2 + NADH + H+ (R01933, EC 1.2.1.-). Catalysed by dihydrolipoyl dehydrogenase: lpdA; 2-oxoglutarate dehydrogenase E2 component (dihydrolipoamide succinyltransferase): CVV65_09415.
* Indole <=> L-Tryptophan. L-Serine + Indole <=> L-Tryptophan + H2O (R00674, EC 4.2.1.20). Catalysed by tryptophan synthase alpha chain: CVV65_07870; tryptophan synthase beta chain: trpB.
* S-Adenosyl-L-methionine <=> S-Adenosylmethioninamine. S-Adenosyl-L-methionine + H+ <=> S-Adenosylmethioninamine + CO2 (R00178, EC 4.1.1.50). Catalysed by S-adenosylmethionine decarboxylase: CVV65_11750.
* 2,3,4,5-Tetrahydrodipicolinate <=> N-Acetyl-L-2-amino-6-oxopimelate. 2,3,4,5-Tetrahydrodipicolinate + Acetyl-CoA + H2O <=> N-Acetyl-L-2-amino-6-oxopimelate + CoA (R04364, EC 2.3.1.89). Catalysed by tetrahydrodipicolinate N-acetyltransferase: dapD (CVV65_16170).
* L-Arginine <=> Urea + L-Ornithine. L-Arginine + H2O <=> L-Ornithine + Urea (R00551, EC 3.5.3.1). Catalysed by arginase: rocF (CVV65_00980).
* Urea <=> Urea-1-carboxylate. ATP + Urea + HCO3- <=> ADP + Orthophosphate + Urea-1-carboxylate (R00774, EC 6.3.4.6). Catalysed by urea/guanidine carboxylase: CVV65_03385.
* L-Arginine <=> Agmatine. L-Arginine <=> Agmatine + CO2 (R00566, EC 4.1.1.19). Catalysed by arginine decarboxylase: CVV65_15795; arginine decarboxylase: CVV65_03890.
* Agmatine <=> Putrescine. Agmatine + H2O <=> Putrescine + Urea (R01157, EC 3.5.3.11). Catalysed by agmatinase: speB (CVV65_01305), speB (CVV65_08470), speB (CVV65_16245).
* Propanoyl-CoA <=> (S)-Methylmalonyl-CoA. ATP + Propanoyl-CoA + HCO3- <=> ADP + Orthophosphate + (S)-Methylmalonyl-CoA (R01859, EC 6.4.1.3). Catalysed by propionyl-CoA carboxylase beta subunit: CVV65_09695.
* Prephenate <=> 3-(4-Hydroxyphenyl)pyruvate. Prephenate + NAD+ <=> 3-(4-Hydroxyphenyl)pyruvate + CO2 + NADH + H+ (R01728, EC 1.3.1.12). Catalysed by prephenate dehydrogenase: CVV65_07875.
* Isocitrate <=> 2-Oxoglutarate. Isocitrate + NAD+ <=> 2-Oxoglutarate + CO2 + NADH + H+ (R00709, EC 1.1.1.41). Catalysed by isocitrate dehydrogenase (NAD+): CVV65_12635.
* Isocitrate <=> Oxalosuccinate. Isocitrate + NADP+ <=> Oxalosuccinate + NADPH + H+ (R01899, EC 1.1.1.42). Catalysed by isocitrate dehydrogenase: CVV65_12110.
* Oxalosuccinate <=> 2-Oxoglutarate. Oxalosuccinate <=> 2-Oxoglutarate + CO2 (R00268, EC 1.1.1.42). Catalysed by isocitrate dehydrogenase: CVV65_12110.
* (S)-Malate <=> Fumarate. (S)-Malate <=> Fumarate + H2O (R01082, EC 4.2.1.2). Catalysed by fumarate hydratase, class I: CVV65_13105; fumarate hydratase, class II: aspA (CVV65_04020).
* D-Glucose 1-phosphate <=> alpha-D-Glucose 6-phosphate (R00959, EC 5.4.2.2). Catalysed by phosphoglucomutase: CVV65_01945.
* alpha-D-Glucose 6-phosphate <=> beta-D-Glucose 6-phosphate (R02739, EC 5.3.1.9). Catalysed by glucose-6-phosphate isomerase: CVV65_06905.
* alpha-D-Glucose 6-phosphate <=> beta-D-Fructose 6-phosphate (R02740, EC 5.3.1.9). Catalysed by glucose-6-phosphate isomerase: CVV65_06905.
* alpha-D-Glucose 6-phosphate <=> D-Fructose 6-phosphate (R13199, EC 5.3.1.9). Catalysed by glucose-6-phosphate isomerase: CVV65_06905.
* D-Glucose 1-phosphate <=> D-Glucose 6-phosphate (R08639, EC 5.4.2.2). Catalysed by phosphoglucomutase: CVV65_01945.
* D-Glucose 6-phosphate <=> D-Glucose. ATP + D-Glucose <=> ADP + D-Glucose 6-phosphate (R00299, EC 2.7.1.2). Catalysed by glucokinase: CVV65_12065.
* D-Glucose 6-phosphate <=> D-Fructose 6-phosphate (R00771, EC 5.3.1.9). Catalysed by glucose-6-phosphate isomerase: CVV65_06905.
* 1D-myo-Inositol 3-phosphate <=> myo-Inositol. 1D-myo-Inositol 3-phosphate + H2O <=> myo-Inositol + Orthophosphate (R01187, EC 3.1.3.25). Catalysed by myo-inositol-1(or 4)-monophosphatase: CVV65_10420.
* L-Homoserine <=> O-Succinyl-L-homoserine. Succinyl-CoA + L-Homoserine <=> CoA + O-Succinyl-L-homoserine (R01777, EC 2.3.1.46). Catalysed by homoserine O-acetyltransferase/O-succinyltransferase: CVV65_04620.
* O-Succinyl-L-homoserine <=> Succinate + L-Cystathionine. O-Succinyl-L-homoserine + L-Cysteine <=> L-Cystathionine + Succinate (R03260, EC 2.5.1.48). Catalysed by cystathionine gamma-synthase: CVV65_02865.
* Succinate <=> Succinyl-CoA. ATP + Succinate + CoA <=> ADP + Orthophosphate + Succinyl-CoA (R00405, EC 6.2.1.5). Catalysed by succinyl-CoA synthetase alpha subunit: CVV65_08970; succinyl-CoA synthetase beta subunit: CVV65_08975.
* Succinate <=> Fumarate. Quinone + Succinate <=> Hydroquinone + Fumarate (R02164, EC 1.3.5.1). Catalysed by succinate dehydrogenase flavoprotein subunit: CVV65_04630; succinate dehydrogenase iron-sulfur subunit: CVV65_04635; succinate dehydrogenase cytochrome b subunit: CVV65_04625.
* Succinate <=> Succinyl-CoA. Succinyl-CoA + Acetate <=> Acetyl-CoA + Succinate (R10343, EC 2.8.3.18). Catalysed by succinyl-CoA:acetate CoA-transferase: CVV65_03150.
* L-Threonine <=> 2-Oxobutanoate. L-Threonine <=> 2-Oxobutanoate + Ammonia (R00996, EC 4.3.1.19). Catalysed by threonine dehydratase: CVV65_04355, CVV65_06160, CVV65_08980.
* Aminofructose 6-phosphate <=> Iminoerythrose 4-phosphate. Aminofructose 6-phosphate + D-Ribose 5-phosphate <=> Iminoerythrose 4-phosphate + Sedoheptulose 7-phosphate (R06590, EC 2.2.1.1). Catalysed by transketolase: tkt.
* AMP <=> ADP. ATP + AMP <=> 2 ADP (R00127, EC 2.7.4.3). Catalysed by adenylate kinase: CVV65_00890.
* IMP <=> 1-(5'-Phosphoribosyl)-5-formamido-4-imidazolecarboxamide. IMP + H2O <=> 1-(5'-Phosphoribosyl)-5-formamido-4-imidazolecarboxamide (R01127, EC 3.5.4.10). Catalysed by phosphoribosylaminoimidazolecarboxamide formyltransferase / IMP cyclohydrolase: purH (CVV65_01405).
* IMP <=> Xanthosine 5'-phosphate. IMP + NAD+ + H2O <=> Xanthosine 5'-phosphate + NADH + H+ (R01130, EC 1.1.1.205). Catalysed by IMP dehydrogenase: CVV65_00055.
* Xanthosine 5'-phosphate <=> Xanthine. Xanthosine 5'-phosphate + Diphosphate <=> Xanthine + 5-Phospho-alpha-D-ribose 1-diphosphate (R02142, EC 2.4.2.8). Catalysed by hypoxanthine phosphoribosyltransferase: hpt (CVV65_00510).
* Xanthosine 5'-phosphate <=> Xanthosine. Xanthosine 5'-phosphate + H2O <=> Xanthosine + Orthophosphate (R02719, EC 3.1.3.5). Catalysed by 5'-nucleotidase: CVV65_08625.
* Xanthosine <=> Xanthine. Xanthosine + Orthophosphate <=> Xanthine + alpha-D-Ribose 1-phosphate (R02297, EC 2.4.2.1). Catalysed by purine-nucleoside phosphorylase: CVV65_09640.
* Sulfate <=> Adenylyl sulfate. ATP + Sulfate <=> Diphosphate + Adenylyl sulfate (R00529, EC 2.7.7.4). Catalysed by sulfate adenylyltransferase: sat (CVV65_00995).
* L-Asparagine <=> L-Aspartate. ATP + L-Aspartate + L-Glutamine + H2O <=> AMP + Diphosphate + L-Asparagine + L-Glutamate (R00578, EC 6.3.5.4). Catalysed by asparagine synthase (glutamine-hydrolysing): asnB (CVV65_02955), asnB (CVV65_04955).
* N-Acetylornithine <=> L-Ornithine. N-Acetylornithine + H2O <=> Acetate + L-Ornithine (R00669, EC 3.5.1.16). Catalysed by acetylornithine deacetylase: CVV65_15200.
* Ethanol <=> Acetaldehyde. Ethanol + NAD+ <=> Acetaldehyde + NADH + H+ (R00754, EC 1.1.1.1). Catalysed by alcohol dehydrogenase, propanol-preferring: CVV65_06135.
* 5-Phosphoribosylamine <=> 5-Phospho-alpha-D-ribose 1-diphosphate. 5-Phosphoribosylamine + Diphosphate + L-Glutamate <=> L-Glutamine + 5-Phospho-alpha-D-ribose 1-diphosphate + H2O (R01072, EC 2.4.2.14). Catalysed by amidophosphoribosyltransferase: CVV65_01390.
* L-Leucine <=> 4-Methyl-2-oxopentanoate. L-Leucine + H2O + NAD+ <=> 4-Methyl-2-oxopentanoate + Ammonia + NADH + H+ (R01088, EC 1.4.1.9). Catalysed by leucine dehydrogenase: CVV65_09735.
* L-Leucine <=> 4-Methyl-2-oxopentanoate. L-Leucine + 2-Oxoglutarate <=> 4-Methyl-2-oxopentanoate + L-Glutamate (R01090, EC 2.6.1.42). Catalysed by branched-chain amino acid aminotransferase: CVV65_01230, ilvE.
* Butanoyl-CoA <=> Crotonoyl-CoA. Butanoyl-CoA + FAD <=> FADH2 + Crotonoyl-CoA (R01175, EC 1.3.8.1, 1.3.8.7). Catalysed by butyryl-CoA dehydrogenase: CVV65_16210; acyl-CoA dehydrogenase: CVV65_06275, CVV65_07825, CVV65_07830, CVV65_09805, CVV65_11585, CVV65_12255.
* beta-D-Glucose <=> beta-D-Glucose 6-phosphate. ATP + beta-D-Glucose <=> ADP + beta-D-Glucose 6-phosphate (R01600, EC 2.7.1.2). Catalysed by glucokinase: CVV65_12065.
* Apo-[acyl-carrier protein] <=> Acyl-carrier protein. CoA + Apo-[acyl-carrier protein] <=> Adenosine 3',5'-bisphosphate + Acyl-carrier protein (R01625, EC 2.7.8.7). Catalysed by holo-[acyl-carrier protein] synthase: CVV65_01080.
* alpha-D-Glucose <=> alpha-D-Glucose 6-phosphate. ATP + alpha-D-Glucose <=> ADP + alpha-D-Glucose 6-phosphate (R01786, EC 2.7.1.2). Catalysed by glucokinase: CVV65_12065.
* N-Acetylornithine <=> N-Acetyl-L-glutamate 5-semialdehyde. N-Acetylornithine + 2-Oxoglutarate <=> N-Acetyl-L-glutamate 5-semialdehyde + L-Glutamate (R02283, EC 2.6.1.11). Catalysed by acetylornithine/N-succinyldiaminopimelate aminotransferase: CVV65_02080.
* N6-Acetyl-LL-2,6-diaminoheptanedioate <=> LL-2,6-Diaminoheptanedioate. N6-Acetyl-LL-2,6-diaminoheptanedioate + H2O <=> Acetate + LL-2,6-Diaminoheptanedioate (R02733, EC 3.5.1.47). Catalysed by N-acetyldiaminopimelate deacetylase: CVV65_16165.
* (S)-3-Hydroxybutanoyl-CoA <=> Crotonoyl-CoA. (S)-3-Hydroxybutanoyl-CoA <=> Crotonoyl-CoA + H2O (R03026, EC 4.2.1.150). Catalysed by short-chain-enoyl-CoA hydratase: CVV65_11755.
* (S)-2-Methylbutanoyl-CoA <=> 2-Methylbut-2-enoyl-CoA. (S)-2-Methylbutanoyl-CoA + Acceptor <=> 2-Methylbut-2-enoyl-CoA + Reduced acceptor (R03172, EC 1.3.8.1, 1.3.8.7). Catalysed by butyryl-CoA dehydrogenase: CVV65_16210; acyl-CoA dehydrogenase: CVV65_06275, CVV65_07825, CVV65_07830, CVV65_09805, CVV65_11585, CVV65_12255.
* Links (S)-2-Methylbutanoyl-CoA and CoA. (S)-2-Methylbutanoyl-CoA + Enzyme N6-(dihydrolipoyl)lysine <=> CoA + [Dihydrolipoyllysine-residue (2-methylpropanoyl)transferase] S-(2-methylbutanoyl)dihydrolipoyllysine (R03174, EC 2.3.1.168). Catalysed by 2-oxoisovalerate dehydrogenase E2 component (dihydrolipoyl transacylase): CVV65_09720.
* 5-Phosphoribosylamine <=> 5'-Phosphoribosylglycinamide. ATP + 5-Phosphoribosylamine + Glycine <=> ADP + Orthophosphate + 5'-Phosphoribosylglycinamide (R04144, EC 6.3.4.13). Catalysed by phosphoribosylamine---glycine ligase: CVV65_01410.
* 5'-Phosphoribosyl-N-formylglycinamide <=> 2-(Formamido)-N1-(5'-phosphoribosyl)acetamidine. ATP + 5'-Phosphoribosyl-N-formylglycinamide + L-Glutamine + H2O <=> ADP + Orthophosphate + 2-(Formamido)-N1-(5'-phosphoribosyl)acetamidine + L-Glutamate (R04463, EC 6.3.5.3). Catalysed by phosphoribosylformylglycinamidine synthase subunit PurS: CVV65_01375; phosphoribosylformylglycinamidine synthase subunit PurQ / glutaminase: CVV65_01380; phosphoribosylformylglycinamidine synthase subunit PurL: CVV65_01385.
* 2-(Formamido)-N1-(5'-phosphoribosyl)acetamidine <=> Aminoimidazole ribotide. ATP + 2-(Formamido)-N1-(5'-phosphoribosyl)acetamidine <=> ADP + Orthophosphate + Aminoimidazole ribotide (R04208, EC 6.3.3.1). Catalysed by phosphoribosylformylglycinamidine cyclo-ligase: CVV65_01395.
* 5-Carboxyamino-1-(5-phospho-D-ribosyl)imidazole <=> 1-(5-Phospho-D-ribosyl)-5-amino-4-imidazolecarboxylate (R07405, EC 5.4.99.18). Catalysed by 5-(carboxyamino)imidazole ribonucleotide mutase: purE (CVV65_01360).
* 1-(5-Phospho-D-ribosyl)-5-amino-4-imidazolecarboxylate <=> 1-(5'-Phosphoribosyl)-5-amino-4-(N-succinocarboxamide)-imidazole. ATP + 1-(5-Phospho-D-ribosyl)-5-amino-4-imidazolecarboxylate + L-Aspartate <=> ADP + Orthophosphate + 1-(5'-Phosphoribosyl)-5-amino-4-(N-succinocarboxamide)-imidazole (R04591, EC 6.3.2.6). Catalysed by phosphoribosylaminoimidazole-succinocarboxamide synthase: CVV65_01370.
* 1-(5'-Phosphoribosyl)-5-amino-4-(N-succinocarboxamide)-imidazole <=> 1-(5'-Phosphoribosyl)-5-amino-4-imidazolecarboxamide. 1-(5'-Phosphoribosyl)-5-amino-4-(N-succinocarboxamide)-imidazole <=> Fumarate + 1-(5'-Phosphoribosyl)-5-amino-4-imidazolecarboxamide (R04559, EC 4.3.2.2). Catalysed by adenylosuccinate lyase: CVV65_01365.
* 1-(5'-Phosphoribosyl)-5-amino-4-imidazolecarboxamide <=> 1-(5'-Phosphoribosyl)-5-formamido-4-imidazolecarboxamide. 10-Formyltetrahydrofolate + 1-(5'-Phosphoribosyl)-5-amino-4-imidazolecarboxamide <=> Tetrahydrofolate + 1-(5'-Phosphoribosyl)-5-formamido-4-imidazolecarboxamide (R04560, EC 2.1.2.3). Catalysed by phosphoribosylaminoimidazolecarboxamide formyltransferase / IMP cyclohydrolase: purH.
* 2-Octaprenyl-6-methoxy-1,4-benzoquinone <=> 2-Octaprenyl-3-methyl-6-methoxy-1,4-benzoquinone. 2-Octaprenyl-6-methoxy-1,4-benzoquinone + S-Adenosyl-L-methionine <=> 2-Octaprenyl-3-methyl-6-methoxy-1,4-benzoquinone + S-Adenosyl-L-homocysteine (R04990). Catalysed by demethylmenaquinone methyltransferase / 2-methoxy-6-polyprenyl-1,4-benzoquinol methylase: CVV65_07720.
* UDP-glucose <=> D-Glucose 1-phosphate. UTP + D-Glucose 1-phosphate <=> Diphosphate + UDP-glucose (R00289, EC 2.7.7.9). Catalysed by UTP--glucose-1-phosphate uridylyltransferase: galU (CVV65_01465).
* D-Fructose <=> D-Fructose 6-phosphate. ATP + D-Fructose <=> ADP + D-Fructose 6-phosphate (R00760, EC 2.7.1.4). Catalysed by fructokinase: CVV65_09395.
* Sucrose 6'-phosphate <=> Sucrose. Sucrose 6'-phosphate + H2O <=> Sucrose + Orthophosphate (R00805, EC 3.1.3.24). Catalysed by sucrose-6-phosphatase: CVV65_03215.
* (S)-3-Methyl-2-oxopentanoic acid + Enzyme N6-(lipoyl)lysine <=> [Dihydrolipoyllysine-residue (2-methylpropanoyl)transferase] S-(2-methylbutanoyl)dihydrolipoyllysine + CO2 (R04225, EC 1.2.4.4). Catalysed by 2-oxoisovalerate dehydrogenase E1 component subunit alpha: CVV65_09730; 2-oxoisovalerate dehydrogenase E1 component subunit beta: CVV65_09725.
* Enzyme N6-(dihydrolipoyl)lysine + NAD+ <=> Enzyme N6-(lipoyl)lysine + NADH + H+ (R07618, EC 1.8.1.4). Catalysed by dihydrolipoyl dehydrogenase: lpdA.

[Other genes on the map]
* CVV65_05330: pyruvate, phosphate dikinase [K01006; EC 2.7.9.1]
* CVV65_09195: phosphate acyltransferase [K03621; EC 2.3.1.274]
* CVV65_14920: N-carbamoylputrescine amidase [K12251; EC 3.5.1.53]

[Modules complete in this genome]
* Lysine biosynthesis, DAP aminotransferase pathway, aspartate => lysine (M00527)
* Valine/isoleucine biosynthesis, pyruvate => valine / 2-oxobutanoate => isoleucine (M00019)
* Cysteine biosynthesis, serine => cysteine (M00021)
* Tryptophan biosynthesis, chorismate => tryptophan (M00023)
* Glyoxylate cycle (M00012)
* Pantothenate biosynthesis, valine/L-aspartate => pantothenate (M00119)
* Threonine biosynthesis, aspartate => homoserine => threonine (M00018)
* Leucine biosynthesis, 2-oxoisovalerate => 2-oxoisocaproate (M00432)
* Siroheme biosynthesis, glutamyl-tRNA => siroheme (M00846)
* Heme biosynthesis, archaea, siroheme => heme (M00847)
* dTDP-L-Rha biosynthesis, Glc-1P => dTDP-L-Rha (M00793)

[Related pathways]
* Glycolysis / Gluconeogenesis; Citrate cycle (TCA cycle); Pentose phosphate pathway; Mycolic acid biosynthesis; Ubiquinone and other terpenoid-quinone biosynthesis; Arginine biosynthesis; Purine metabolism; Alanine, aspartate and glutamate metabolism; Glycine, serine and threonine metabolism; Monobactam biosynthesis; Cysteine and methionine metabolism; Valine, leucine and isoleucine degradation; Valine, leucine and isoleucine biosynthesis; Lysine biosynthesis; Carbapenem biosynthesis; Histidine metabolism; Tryptophan metabolism; Phenylalanine, tyrosine and tryptophan biosynthesis; Novobiocin biosynthesis; Phosphonate and phosphinate metabolism; Cyanoamino acid metabolism; Starch and sucrose metabolism; Streptomycin biosynthesis; Polyketide sugar unit biosynthesis; Acarbose and validamycin biosynthesis; Glycerolipid metabolism; Glycerophospholipid metabolism; alpha-Linolenic acid metabolism; Glyoxylate and dicarboxylate metabolism; Butanoate metabolism; Riboflavin metabolism; Pantothenate and CoA biosynthesis; Porphyrin metabolism; Terpenoid backbone biosynthesis
